One subsystem of P1_G9 (Mvgnu/glyclact), a genome-scale metabolic model of an organism or community that the file does not name: 4 reactions.
The model file names no subsystems; reactions are grouped by the subsystem or pathway that their identifiers have in BiGG, VMH, KEGG or MetaCyc, so a group may be only a fragment of its pathway.

1. 3 4 dihydroxyphenylacetate 2 3 dioxygenase, EC 1.13.11.15
   3-4-Dihydroxyphenylacetate + O2 => 2-Hydroxy-5-carboxymethylmuconate-Semialdehyde + H+  (cytosol)

2. 4 carboxy 2 hydroxymuconate 6 semialdehyde dehydrogenase, EC 1.1.1.312, 1.2.1.60
   2-Hydroxy-5-carboxymethylmuconate-Semialdehyde + H2O + NAD+ => 5-Carboxymethyl-2-hydroxymuconate + 2 H+ + NADH  (cytosol)

3. 5 carboxymethyl 2 hydroxymuconate delta isomerase, EC 5.3.3.10
   5-Carboxymethyl-2-hydroxymuconate => 5-Carboxy-2-oxohept-3-enedioate  (cytosol)

4. 5 carboxy 2 oxohept 3 enedioate decarboxylation
   5-Carboxy-2-oxohept-3-enedioate + H+ => 2-Hydroxyhepta-2-4-dienedioate + CO2  (cytosol)

Subsystem: 4 hydroxyphenylacetate catabolism